A KEGG organism pathway
Organism: Sphingomonas sp. LK11 (Prokaryotes > Bacteria > Alphaproteobacteria > Sphingomonas)
The steps and any description are KEGG's general ones. This genome's genes are matched to them by orthology.

[Reaction sequence 1 (genes listed for only part of it)]
1) Palmitoyl-CoA => trans-Hexadec-2-enoyl-CoA. Reaction R01279. No gene is listed for this step.
2) trans-Hexadec-2-enoyl-CoA <=> (S)-3-Hydroxyhexadecanoyl-CoA. (S)-3-Hydroxyhexadecanoyl-CoA <=> trans-Hexadec-2-enoyl-CoA + H2O (R04738, EC 4.2.1.17). Catalysed by enoyl-CoA hydratase: AV944_16605.
3) (S)-3-Hydroxyhexadecanoyl-CoA <=> 3-Oxopalmitoyl-CoA. (S)-3-Hydroxyhexadecanoyl-CoA + NAD+ <=> 3-Oxopalmitoyl-CoA + NADH + H+ (R04737, EC 1.1.1.35). Catalysed by 3-hydroxyacyl-CoA dehydrogenase: AV944_13370.
4) 3-Oxopalmitoyl-CoA <=> Tetradecanoyl-CoA + Acetyl-CoA. Tetradecanoyl-CoA + Acetyl-CoA <=> CoA + 3-Oxopalmitoyl-CoA (R03991, EC 2.3.1.16). Catalysed by acetyl-CoA acyltransferase: AV944_13375.
5) Tetradecanoyl-CoA => trans-Tetradec-2-enoyl-CoA. Reaction R03990. No gene is listed for this step.
6) trans-Tetradec-2-enoyl-CoA <=> (S)-3-Hydroxytetradecanoyl-CoA. (S)-3-Hydroxytetradecanoyl-CoA <=> trans-Tetradec-2-enoyl-CoA + H2O (R04740, EC 4.2.1.17). Catalysed by enoyl-CoA hydratase: AV944_16605.
7) (S)-3-Hydroxytetradecanoyl-CoA <=> 3-Oxotetradecanoyl-CoA. (S)-3-Hydroxytetradecanoyl-CoA + NAD+ <=> 3-Oxotetradecanoyl-CoA + NADH (R04739, EC 1.1.1.35). Catalysed by 3-hydroxyacyl-CoA dehydrogenase: AV944_13370.
8) 3-Oxotetradecanoyl-CoA <=> Lauroyl-CoA + Acetyl-CoA. Lauroyl-CoA + Acetyl-CoA <=> CoA + 3-Oxotetradecanoyl-CoA (R03858, EC 2.3.1.16). Catalysed by acetyl-CoA acyltransferase: AV944_13375.
9) Lauroyl-CoA => 2-trans-Dodecenoyl-CoA. Reaction R03857. No gene is listed for this step.
10) 2-trans-Dodecenoyl-CoA <=> (S)-3-Hydroxydodecanoyl-CoA. (S)-3-Hydroxydodecanoyl-CoA <=> 2-trans-Dodecenoyl-CoA + H2O (R04170, EC 4.2.1.17). Catalysed by enoyl-CoA hydratase: AV944_16605.
11) (S)-3-Hydroxydodecanoyl-CoA <=> 3-Oxododecanoyl-CoA. (S)-3-Hydroxydodecanoyl-CoA + NAD+ <=> 3-Oxododecanoyl-CoA + NADH + H+ (R04741, EC 1.1.1.35). Catalysed by 3-hydroxyacyl-CoA dehydrogenase: AV944_13370.
12) 3-Oxododecanoyl-CoA <=> Decanoyl-CoA + Acetyl-CoA. Decanoyl-CoA + Acetyl-CoA <=> CoA + 3-Oxododecanoyl-CoA (R04742, EC 2.3.1.16). Catalysed by acetyl-CoA acyltransferase: AV944_13375.
13) Decanoyl-CoA => trans-Dec-2-enoyl-CoA. Reaction R04754. No gene is listed for this step.
14) trans-Dec-2-enoyl-CoA <=> (S)-Hydroxydecanoyl-CoA. (S)-Hydroxydecanoyl-CoA <=> trans-Dec-2-enoyl-CoA + H2O (R04744, EC 4.2.1.17). Catalysed by enoyl-CoA hydratase: AV944_16605.
15) (S)-Hydroxydecanoyl-CoA <=> 3-Oxodecanoyl-CoA. (S)-Hydroxydecanoyl-CoA + NAD+ <=> 3-Oxodecanoyl-CoA + NADH + H+ (R04743, EC 1.1.1.35). Catalysed by 3-hydroxyacyl-CoA dehydrogenase: AV944_13370.
16) 3-Oxodecanoyl-CoA <=> Octanoyl-CoA + Acetyl-CoA. Octanoyl-CoA + Acetyl-CoA <=> CoA + 3-Oxodecanoyl-CoA (R03778, EC 2.3.1.16). Catalysed by acetyl-CoA acyltransferase: AV944_13375.
17) Octanoyl-CoA => trans-Oct-2-enoyl-CoA. Reaction R03777. No gene is listed for this step.
18) trans-Oct-2-enoyl-CoA <=> (S)-3-Hydroxyoctanoyl-CoA. (S)-3-Hydroxyoctanoyl-CoA <=> trans-Oct-2-enoyl-CoA + H2O (R04746, EC 4.2.1.17). Catalysed by enoyl-CoA hydratase: AV944_16605.
19) (S)-3-Hydroxyoctanoyl-CoA <=> 3-Oxooctanoyl-CoA. (S)-3-Hydroxyoctanoyl-CoA + NAD+ <=> 3-Oxooctanoyl-CoA + NADH + H+ (R04745, EC 1.1.1.35). Catalysed by 3-hydroxyacyl-CoA dehydrogenase: AV944_13370.
20) 3-Oxooctanoyl-CoA <=> Hexanoyl-CoA + Acetyl-CoA. Hexanoyl-CoA + Acetyl-CoA <=> CoA + 3-Oxooctanoyl-CoA (R04747, EC 2.3.1.16). Catalysed by acetyl-CoA acyltransferase: AV944_13375.
21) Hexanoyl-CoA => trans-Hex-2-enoyl-CoA. Reaction R04751. No gene is listed for this step.
22) trans-Hex-2-enoyl-CoA <=> (S)-Hydroxyhexanoyl-CoA. (S)-Hydroxyhexanoyl-CoA <=> trans-Hex-2-enoyl-CoA + H2O (R04749, EC 4.2.1.17). Catalysed by enoyl-CoA hydratase: AV944_16605.
23) (S)-Hydroxyhexanoyl-CoA <=> 3-Oxohexanoyl-CoA. (S)-Hydroxyhexanoyl-CoA + NAD+ <=> 3-Oxohexanoyl-CoA + NADH + H+ (R04748, EC 1.1.1.35). Catalysed by 3-hydroxyacyl-CoA dehydrogenase: AV944_13370.
24) 3-Oxohexanoyl-CoA <=> Butanoyl-CoA + Acetyl-CoA. Acetyl-CoA + Butanoyl-CoA <=> CoA + 3-Oxohexanoyl-CoA (R01177, EC 2.3.1.16, 2.3.1.9). Catalysed by acetyl-CoA C-acetyltransferase: AV944_16585, AV944_05640; acetyl-CoA acyltransferase: AV944_13375.
25) Butanoyl-CoA => Crotonoyl-CoA. Reaction R01175. No gene is listed for this step.
26) Crotonoyl-CoA <=> (S)-3-Hydroxybutanoyl-CoA. (S)-3-Hydroxybutanoyl-CoA <=> Crotonoyl-CoA + H2O (R03026, EC 4.2.1.17). Catalysed by enoyl-CoA hydratase: AV944_16605.
27) (S)-3-Hydroxybutanoyl-CoA <=> Acetoacetyl-CoA. (S)-3-Hydroxybutanoyl-CoA + NAD+ <=> Acetoacetyl-CoA + NADH + H+ (R01975, EC 1.1.1.35). Catalysed by 3-hydroxyacyl-CoA dehydrogenase: AV944_13370.
28) Acetoacetyl-CoA <=> Acetyl-CoA. 2 Acetyl-CoA <=> CoA + Acetoacetyl-CoA (R00238, EC 2.3.1.16, 2.3.1.9). Catalysed by acetyl-CoA C-acetyltransferase: AV944_16585, AV944_05640; acetyl-CoA acyltransferase: AV944_13375.

[Further reactions]
* Hexadecanoic acid <=> Palmitoyl-CoA. ATP + Hexadecanoic acid + CoA <=> AMP + Palmitoyl-CoA + Diphosphate (R01280, EC 6.2.1.3). Catalysed by long-chain-fatty-acid---CoA ligase: AV944_16750, AV944_13380.
* Glutaryl-CoA => Crotonoyl-CoA. Glutaryl-CoA + FAD <=> FADH2 + Crotonoyl-CoA + CO2 (R02487, EC 1.3.8.6). Catalysed by glutaryl-CoA dehydrogenase: AV944_07380.
* Primary alcohol <=> Aldehyde. Primary alcohol + NAD+ <=> Aldehyde + NADH + H+ (R00623, EC 1.1.1.1). Catalysed by S-(hydroxymethyl)glutathione dehydrogenase / alcohol dehydrogenase: AV944_14260; alcohol dehydrogenase, propanol-preferring: AV944_01540.
* Oxidized rubredoxin => Reduced rubredoxin. 2 Reduced rubredoxin + NAD+ + H+ <=> 2 Oxidized rubredoxin + NADH (R02000, EC 1.18.1.3). Catalysed by 3-phenylpropionate/trans-cinnamate dioxygenase ferredoxin reductase component: AV944_13445.

The pathway described above: Fatty acid degradation - Sphingomonas sp. LK11
KEGG pathway splk00071
Class: Metabolism > Lipid metabolism

[Modules complete in this genome]
* beta-Oxidation, acyl-CoA synthesis (M00086)
